One subsystem of Yersinia pestis Pestoides F (ModelSEED/ProjectNotebooks), a genome-scale metabolic model of Yersinia pestis Pestoides F: 8 reactions and 6 genes.
The model file names no subsystems; reactions are grouped by the subsystem or pathway that their identifiers have in BiGG, VMH, KEGG or MetaCyc, so a group may be only a fragment of its pathway.

- H2O + Manninotriose <=> Melibiose + Galactose in the cytosol. rxn03838 (EC 3.2.1.22), encoded by peg_1473.
- H2O + Stachyose <=> Galactose + Melitose in the cytosol. a-galactosidase (stachyose) (EC 3.2.1.22), encoded by peg_1473.
- H2O + Melitose <=> Galactose + Sucrose in the cytosol. Raffinose galactohydrolase (EC 3.2.1.22), encoded by peg_1473.
- Melibiose + H2O <=> Galactose + D-Glucose in the cytosol. alpha-D-Glucoside glucohydrolase (EC 3.2.1.22), encoded by peg_1473.
- Galactose + ATP <=> D-Galactose 1-phosphate + ADP in the cytosol. ATP:D-galactose 1-phosphotransferase (EC 2.7.1.6), encoded by peg_2561.
- D-Galactose 1-phosphate + UTP <=> UDP-galactose + PPi in the cytosol. UTP:alpha-D-hexose-1-phosphate uridylyltransferase (EC 2.7.7.10), encoded by peg_2560.
- UDP-glucose <=> UDP-galactose in the cytosol. UDPglucose 4-epimerase (EC 5.1.3.2), encoded by peg_2559.
- D-Tagatose 6-phosphate + ATP <=> D-Tagatose 1,6-biphosphate + ADP in the cytosol. ATP:D-tagatose-6-phosphate 1-phosphotransferase (EC 2.7.1.11, 2.7.1.144, 2.7.1.56), encoded by peg_2407 or peg_3746.

Genes: peg_1473, peg_2560, peg_2407, peg_3746, peg_2561, peg_2559

Subsystem: Galactose metabolism